Reactions with no subsystem in an organism or community that the file does not name
Subsystem of YT_bin_42_pep (JianfengLiu1/Biohydrogen_GEMs_iMeta), a genome-scale metabolic model of an organism or community that the file does not name. It holds 12 reactions and 5 genes.

- L-Asparagine + H2O → L-Aspartate + H+ + Ammonia in the cytosol. L-asparaginase, encoded by YT_bin_42_GM001274.
- 0.000223 10-Formyltetrahydrofolate + 0.513689 L-Alanine + 0.000223 S-Adenosyl-L-methionine + 0.295792 L-Arginine + 0.241055 L-Asparagine + 0.241055 L-Aspartate + 54.1248 ATP + 0.005205 Calcium + 0.005205 Chloride + 0.000576 Coenzyme A + 0.0001 Co2+ + 0.133508 CTP + 0.000709 Copper + 0.09158 L-Cysteine + 0.026166 DATP + 0.027017 DCTP + 0.027017 DGTP + 0.026166 DTTP + 0.000223 Flavin adenine dinucleotide oxidized + 0.006715 Fe2+ + 0.007808 Iron (Fe3+) + 0.26316 L-Glutamine + 0.26316 L-Glutamate + 0.612638 Glycine + 0.215096 GTP + 48.6015 H2O + 0.094738 L-Histidine + 0.290529 L-Isoleucine + 0.195193 Potassium + 0.450531 L-Leucine + 0.343161 L-Lysine + 0.153686 L-Methionine + 0.008675 Magnesium + 0.000223 5,10-Methylenetetrahydrofolate + 0.000691 Manganese + 0.0001 Menaquinol 8 + 0.001831 Nicotinamide adenine dinucleotide + 0.000447 Nicotinamide adenine dinucleotide phosphate + 0.185265 L-Phenylalanine + 0.221055 L-Proline + 0.000223 Pyridoxal 5'-phosphate + 0.000223 Riboflavin C17H20N4O6 + 0.215792 L-Serine + 0.004338 Sulfate + 0.000223 5,6,7,8-Tetrahydrofolate + 0.000223 Thiamine diphosphate + 0.253687 L-Threonine + 0.056843 L-Tryptophan + 0.137896 L-Tyrosine + 0.1 Undecaprenyl-diphospho-N-acetylmuramoyl-(N-acetylglucosamine)-L-ala-D-glu-meso-2,6-diaminopimeloyl-D-ala-D-ala + 0.144104 UTP + 0.423162 L-Valine + 0.000341 Zinc → 53.95 ADP + 53.95 H+ + 53.9457 Phosphate + 0.773903 Diphosphate in the cytosol. Biomass reaction, no gene assigned.
- ATP + Ammonia + UTP → ADP + CTP + H+ + Phosphate in the cytosol. CTP synthase (NH3), encoded by YT_bin_42_GM001032.
- L-Cysteine + H+ + Nicotinamide adenine dinucleotide phosphate - reduced → L-Alanine + Hydrogen sulfide + Nicotinamide adenine dinucleotide phosphate in the cytosol. Cysteine lyase (nadph), encoded by YT_bin_42_GM001048.
- 1,4-Dihydroxy-2-naphthoate + Nicotinamide adenine dinucleotide + All-trans-Octaprenyl diphosphate → 2-Demethylmenaquinone 8 + CO2 + Nicotinamide adenine dinucleotide - reduced + Diphosphate in the cytosol. 1 4 dihydroxy 2 naphthoate octaprenyltransferase, no gene assigned.
- H+ + Bicarbonate ⇌ Carbonic acid in the cytosol. Carboxylic acid dissociation, spontaneous (no gene).
- H+ + Nicotinamide adenine dinucleotide - reduced + O2 → Hydrogen peroxide + Nicotinamide adenine dinucleotide in the cytosol. NADH oxidase (EC 1.6.3.1, 1.6.3.3), encoded by YT_bin_42_GM001577 and YT_bin_42_GM001578.
- (S)-3-Methyl-2-oxopentanoate + L-Tyrosine ⇌ 3-(4-Hydroxyphenyl)pyruvate + L-Isoleucine in the cytosol. Aromatic amino acid aminotransferase tyrosine, no gene assigned.
- H+ + Ammonia + 5-Phospho-alpha-D-ribose 1-diphosphate → Diphosphate + 5-Phospho-beta-D-ribosylamine in the cytosol. PRBT, no gene assigned.
- 7 ADP + 11 H+ + 4 Nicotinamide adenine dinucleotide - reduced + 2 O2 + 7 Phosphate → 7 ATP + 11 H2O + 4 Nicotinamide adenine dinucleotide in the cytosol. ADD_respiratory1, no gene assigned.
- Nicotinamide adenine dinucleotide - reduced ⇌ Nicotinamide adenine dinucleotide in the cytosol. NADH, no gene assigned.
- Nicotinamide adenine dinucleotide phosphate - reduced ⇌ Nicotinamide adenine dinucleotide phosphate in the cytosol. NADPH, no gene assigned.

Genes: YT_bin_42_GM001274, YT_bin_42_GM001032, YT_bin_42_GM001048, YT_bin_42_GM001577, YT_bin_42_GM001578